One subsystem of C_acetobutylicum (DriesClose/Validation-PaRMMoSaHN), a genome-scale metabolic model of an organism or community that the file does not name: 21 reactions and 8 genes.

reaction | equation | compartment | EC | gene rule | PMID
L-Leucine:2-oxoglutarate aminotransferase | 2-Oxoglutarate + L-Leucine <=> L-Glutamate + 4MOP | cytosol | 2.6.1.42 | BCPNCO_07695 | -
L-Valine:2-oxoglutarate aminotransferase | 2-Oxoglutarate + L-Valine <=> L-Glutamate + 3-Methyl-2-oxobutanoate | cytosol | 2.6.1.42 | BCPNCO_07695 | -
L-Isoleucine:2-oxoglutarate aminotransferase | 2-Oxoglutarate + L-Isoleucine <=> L-Glutamate + 3MOP | cytosol | 2.6.1.42 | BCPNCO_07695 | -
(R)-2,3-Dihydroxy-3-methylbutanoate:NADP+ oxidoreductase (isomerizing) | NADP + (2R)-2,3-dihydroxy-3-methylbutanoate <=> H+ + NADPH + (2S)-2-hydroxy-2-methyl-3-oxobutanoate | cytosol | 1.1.1.86, 1.1.1.89 | BCPNCO_00510 | -
(S)-2-Acetolactate pyruvate-lyase (carboxylating) | TPP + (2S)-2-hydroxy-2-methyl-3-oxobutanoate <=> Pyruvate + 2-Hydroxyethyl-ThPP | cytosol | 2.2.1.6, 4.1.3.18 | (BCPNCO_16165 or BCPNCO_18665) and BCPNCO_16195 | -
pyruvate:pyruvate acetaldehydetransferase (decarboxylating) | H+ + 2 Pyruvate => CO2 + ALCTT | cytosol | 2.2.1.6, 4.1.3.18 | (BCPNCO_16165 or BCPNCO_18665) and BCPNCO_16195 | -
2-Acetolactate pyruvate-lyase (carboxylating) | ALCTT + TPP <=> Pyruvate + 2-Hydroxyethyl-ThPP | cytosol | 2.2.1.6, 4.1.3.18 | (BCPNCO_16165 or BCPNCO_18665) and BCPNCO_16195 | -
pyruvate:thiamin diphosphate acetaldehydetransferase (decarboxylating) | H+ + Pyruvate + TPP => CO2 + 2-Hydroxyethyl-ThPP | cytosol | 2.2.1.6, 4.1.3.18 | ((BCPNCO_16165 or BCPNCO_18665) and BCPNCO_16195) or BCPNCO_19235 | -
(S)-2-Aceto-2-hydroxybutanoate pyruvate-lyase (carboxylating) | 2-Hydroxyethyl-ThPP + 2-Oxobutyrate <=> TPP + 2-Aceto-2-hydroxybutanoate | cytosol | 2.2.1.6, 4.1.3.18 | (BCPNCO_16165 or BCPNCO_18665) and BCPNCO_16195 | -
(S)-2-Aceto-2-hydroxybutanoate:NADP+ oxidoreductase (isomerizing) | 2-Aceto-2-hydroxybutanoate <=> (R)-3-Hydroxy-3-methyl-2-oxopentanoate | cytosol | 1.1.1.86, 1.1.1.89 | BCPNCO_00510 | -
(R)-2,3-Dihydroxy-3-methylpentanoate:NADP+ oxidoreductase (isomerizing) | NADP + 2,3-Dihydroxy-3-methylvalerate <=> H+ + NADPH + (R)-3-Hydroxy-3-methyl-2-oxopentanoate | cytosol | 1.1.1.86, 1.1.1.89 | BCPNCO_00510 | -
ketol-acid reductoisomerase (2-Acetolactate) | H+ + NADPH + 2-Aceto-2-hydroxybutanoate <=> NADP + 2,3-Dihydroxy-3-methylvalerate | cytosol | 1.1.1.86, 1.1.1.89 | BCPNCO_00510 | -
(R)-2,3-Dihydroxy-3-methylpentanoate hydro-lyase | 2,3-Dihydroxy-3-methylvalerate => H2O + 3MOP | cytosol | 4.2.1.9 | BCPNCO_16170 or BCPNCO_18425 | -
dihydroxy-acid dehydratase (2,3-dihydroxy-3-methylpentanoate) | 2,3-Dihydroxy-3-methylvalerate => H2O + (R)-2-Oxo-3-methylpentanoate | cytosol | 4.2.1.9 | BCPNCO_16170 or BCPNCO_18425 | -
pyruvate:2-oxobutanoate acetaldehydetransferase (decarboxylating) | H+ + Pyruvate + 2-Oxobutyrate => CO2 + 2-Aceto-2-hydroxybutanoate | cytosol | 2.2.1.6, 4.1.3.18 | (BCPNCO_16165 or BCPNCO_18665) and BCPNCO_16195 | -
pyruvate:pyruvate acetaldehydetransferase (decarboxylating) | H+ + 2 Pyruvate => CO2 + (2S)-2-hydroxy-2-methyl-3-oxobutanoate | cytosol | 2.2.1.6, 4.1.3.18 | (BCPNCO_16165 or BCPNCO_18665) and BCPNCO_16195 | -
(S)-2-Acetolactate methylmutase | (2S)-2-hydroxy-2-methyl-3-oxobutanoate <=> 2-Oxo-3-hydroxyisovalerate | cytosol | 1.1.1.86, 1.1.1.89 | BCPNCO_00510 | -
(R)-2,3-Dihydroxy-3-methylbutanoate:NADP+ oxidoreductase (isomerizing) | NADP + 2,3-Dihydroxy-isovalerate <=> H+ + NADPH + 2-Oxo-3-hydroxyisovalerate | cytosol | 1.1.1.86, 1.1.1.89 | BCPNCO_00510 | -
2,3-Dihydroxy-3-methylbutanoate:NADP+ oxidoreductase (isomerizing) | H+ + ALCTT + NADPH => NADP + 2,3-Dihydroxy-isovalerate | cytosol | 1.1.1.86, 1.1.1.89 | BCPNCO_00510 | -
2,3-Dihydroxy-3-methylbutanoate hydro-lyase | 2,3-Dihydroxy-isovalerate => H2O + 3-Methyl-2-oxobutanoate | cytosol | 4.2.1.9 | BCPNCO_16170 or BCPNCO_18425 | -
(R)-2,3-Dihydroxy-3-methylbutanoate hydro-lyase | (2R)-2,3-dihydroxy-3-methylbutanoate => H2O + 3-Methyl-2-oxobutanoate | cytosol | 4.2.1.9 | BCPNCO_16170 or BCPNCO_18425 | -

Subsystem: L-isoleucine biosynthesis III